Neisseria_meningitidis_MC58_SEED_model (yw595/SEED): Threonine and Homoserine Biosynthesis
Organism: Neisseria meningitidis MC58
4 reactions and 4 genes.

- ATP + L-Aspartate + H+ <-> ADP + 4-Phospho-L-aspartate in the cytosol. ATP:L-aspartate 4-phosphotransferase (EC 2.7.2.4), encoded by peg.1440.
- NADPH + 4-Phospho-L-aspartate -> NADP + Phosphate + L-Aspartate4-semialdehyde in the cytosol. L-Aspartate-4-semialdehyde:NADP+ oxidoreductase (phosphorylating) (EC 1.2.1.11), encoded by peg.2002.
- NAD + L-Homoserine <-> NADH + H+ + L-Aspartate4-semialdehyde in the cytosol. L-Homoserine:NAD+ oxidoreductase (EC 1.1.1.3), encoded by peg.1186.
- H2O + O-Phospho-L-homoserine -> Phosphate + H+ + L-Threonine in the cytosol. O-Phospho-L-homoserine phospho-lyase (adding water) (EC 4.2.99.2), encoded by peg.1014.

Genes: peg.1440, peg.2002, peg.1186, peg.1014